Terpenoid backbone biosynthesis - Xanthomonas citri pv. fuscans
KEGG pathway xfu00900
Organism: Xanthomonas citri pv. fuscans (Prokaryotes > Bacteria > other Gammaproteobacteria > Xanthomonas)
Genes are placed on KEGG's reference pathway by orthology. The organism may not use every step.
Class: Metabolism > Metabolism of terpenoids and polyketides

Terpenoids, also known as isoprenoids, are a large class of natural products consisting of isoprene (C5) units. There are two biosynthetic pathways, the mevalonate pathway and the non-mevalonate pathway or the MEP/DOXP pathway, for the terpenoid building blocks: isopentenyl diphosphate (IPP) and dimethylallyl diphosphate (DMAPP). The action of prenyltransferases then generates higher-order building blocks: geranyl diphosphate (GPP), farsenyl diphosphate (FPP), and geranylgeranyl diphosphate (GGPP), which are the precursors of monoterpenoids (C10), sesquiterpenoids (C15), and diterpenoids (C20), respectively. Condensation of these building blocks gives rise to the precursors of sterols (C30) and carotenoids (C40). The MEP/DOXP pathway is absent in higher animals and fungi, but in green plants the MEP/DOXP and mevalonate pathways co-exist in separate cellular compartments. The MEP/DOXP pathway, operating in the plastids, is responsible for the formation of essential oil monoterpenes and linalyl acetate, some sesquiterpenes, diterpenes, and carotenoids and phytol. The mevalonate pathway, operating in the cytosol, gives rise to triterpenes, sterols, and most sesquiterpenes.

C5 isoprenoid biosynthesis, non-mevalonate pathway (module M00096, partly present):
Step 1: D-Glyceraldehyde 3-phosphate + Pyruvate <=> 1-Deoxy-D-xylulose 5-phosphate. Pyruvate + D-Glyceraldehyde 3-phosphate <=> 1-Deoxy-D-xylulose 5-phosphate + CO2 (R05636, EC 2.2.1.7). Catalysed by 1-deoxy-D-xylulose-5-phosphate synthase: dxs (XFF4834R_chr26020).
Step 2: 1-Deoxy-D-xylulose 5-phosphate => 2-C-Methyl-D-erythritol 4-phosphate. 2-C-Methyl-D-erythritol 4-phosphate + NADP+ <=> 1-Deoxy-D-xylulose 5-phosphate + NADPH + H+ (R05688, EC 1.1.1.267). Catalysed by 1-deoxy-D-xylulose-5-phosphate reductoisomerase: dxr (XFF4834R_chr30820).
Step 3: 2-C-Methyl-D-erythritol 4-phosphate => 4-(Cytidine 5'-diphospho)-2-C-methyl-D-erythritol. 2-C-Methyl-D-erythritol 4-phosphate + CTP <=> 4-(Cytidine 5'-diphospho)-2-C-methyl-D-erythritol + Diphosphate (R05633, EC 2.7.7.60). Catalysed by 2-C-methyl-D-erythritol 4-phosphate cytidylyltransferase: ispD (XFF4834R_chr27900).
Step 4: 4-(Cytidine 5'-diphospho)-2-C-methyl-D-erythritol => 2-Phospho-4-(cytidine 5'-diphospho)-2-C-methyl-D-erythritol. 4-(Cytidine 5'-diphospho)-2-C-methyl-D-erythritol + ATP <=> 2-Phospho-4-(cytidine 5'-diphospho)-2-C-methyl-D-erythritol + ADP (R05634, EC 2.7.1.148). Catalysed by 4-diphosphocytidyl-2-C-methyl-D-erythritol kinase: ispE (XFF4834R_chr09540).
Step 5: 2-Phospho-4-(cytidine 5'-diphospho)-2-C-methyl-D-erythritol => 2-C-Methyl-D-erythritol 2,4-cyclodiphosphate. 2-Phospho-4-(cytidine 5'-diphospho)-2-C-methyl-D-erythritol <=> 2-C-Methyl-D-erythritol 2,4-cyclodiphosphate + CMP (R05637, EC 4.6.1.12). Catalysed by 2-C-methyl-D-erythritol 2,4-cyclodiphosphate synthase: ispF (XFF4834R_chr27890).
Step 6: 2-C-Methyl-D-erythritol 2,4-cyclodiphosphate => 1-Hydroxy-2-methyl-2-butenyl 4-diphosphate. 2-C-Methyl-D-erythritol 2,4-cyclodiphosphate + 2 Reduced ferredoxin <=> 1-Hydroxy-2-methyl-2-butenyl 4-diphosphate + H2O + 2 Oxidized ferredoxin (R08689, EC 1.17.7.1). Catalysed by (E)-4-hydroxy-3-methylbut-2-enyl-diphosphate synthase: ispG (XFF4834R_chr19280). Alternatively: 1-Hydroxy-2-methyl-2-butenyl 4-diphosphate + H2O + Oxidized flavodoxin <=> 2-C-Methyl-D-erythritol 2,4-cyclodiphosphate + Reduced flavodoxin (R10859, EC 1.17.7.3). Catalysed by (E)-4-hydroxy-3-methylbut-2-enyl-diphosphate synthase: ispG.
Step 7: 1-Hydroxy-2-methyl-2-butenyl 4-diphosphate => Isopentenyl diphosphate. 1-Hydroxy-2-methyl-2-butenyl 4-diphosphate + 2 Reduced ferredoxin + 2 H+ <=> Isopentenyl diphosphate + 2 Oxidized ferredoxin + H2O (R05884, EC 1.17.7.4). Catalysed by 4-hydroxy-3-methylbut-2-en-1-yl diphosphate reductase: ispH (XFF4834R_chr32830).
Step 8: Isopentenyl diphosphate <=> Dimethylallyl diphosphate. Reaction R01123. No gene is listed for this step.

C10-C20 isoprenoid biosynthesis, bacteria (module M00364, partly present):
Step 1: Dimethylallyl diphosphate + Isopentenyl diphosphate => Geranyl diphosphate. Dimethylallyl diphosphate + Isopentenyl diphosphate <=> Diphosphate + Geranyl diphosphate (R01658, EC 2.5.1.1). Catalysed by farnesyl diphosphate synthase: ispA (XFF4834R_chr18700).
Step 2: Geranyl diphosphate + Isopentenyl diphosphate => trans,trans-Farnesyl diphosphate. Geranyl diphosphate + Isopentenyl diphosphate <=> Diphosphate + trans,trans-Farnesyl diphosphate (R02003, EC 2.5.1.10). Catalysed by farnesyl diphosphate synthase: ispA.
Step 3: trans,trans-Farnesyl diphosphate + Isopentenyl diphosphate => Geranylgeranyl diphosphate. Reaction R02061. No gene is listed for this step.

Further reactions:
* Acetyl-CoA <=> Acetoacetyl-CoA. 2 Acetyl-CoA <=> CoA + Acetoacetyl-CoA (R00238, EC 2.3.1.9). Catalysed by acetyl-CoA C-acetyltransferase: fadI (XFF4834R_chr01840), atoB (XFF4834R_chr31520).
* 1-Hydroxy-2-methyl-2-butenyl 4-diphosphate => Dimethylallyl diphosphate. Dimethylallyl diphosphate + 2 Oxidized ferredoxin + H2O <=> 1-Hydroxy-2-methyl-2-butenyl 4-diphosphate + 2 Reduced ferredoxin + 2 H+ (R08210, EC 1.17.7.4). Catalysed by 4-hydroxy-3-methylbut-2-en-1-yl diphosphate reductase: ispH.
* trans,trans-Farnesyl diphosphate => di-trans,poly-cis-Undecaprenyl diphosphate. trans,trans-Farnesyl diphosphate + 8 Isopentenyl diphosphate <=> di-trans,poly-cis-Undecaprenyl diphosphate + 8 Diphosphate (R06447, EC 2.5.1.31). Catalysed by undecaprenyl diphosphate synthase: ispU (XFF4834R_chr30800).
* trans,trans-Farnesyl diphosphate => all-trans-Octaprenyl diphosphate. trans,trans-Farnesyl diphosphate + 5 Isopentenyl diphosphate <=> all-trans-Octaprenyl diphosphate + 5 Diphosphate (R09248, EC 2.5.1.90). Catalysed by octaprenyl-diphosphate synthase: ispB (XFF4834R_chr17330).
